# Metabolic pathways - Crocuta crocuta (spotted hyena) (part 11 of 11)
KEGG pathway ccru01100
Organism: Crocuta crocuta (spotted hyena) (Eukaryotes > Animals > Mammals > Carnivora)
Derived from the reference map by orthology, which does not show that the pathway is active here.
Only part of this genome's gene assignments is listed here.

## Other genes on the map
* CHST8 (144223883): carbohydrate 4-sulfotransferase 8 [K09672; EC 2.8.2.-]
* B3GAT2 (144234097): galactosylgalactosylxylosylprotein 3-beta-glucuronosyltransferase 2 [K10157; EC 2.4.1.135]
* FADS1 (144218859): acyl-CoA (8-3)-desaturase (Delta-5 desaturase) [K10224; EC 1.14.19.44]
* NDUFB11 (144230675): NADH dehydrogenase (ubiquinone) 1 beta subcomplex subunit 11 [K11351]
* NDUFA12 (144238371): NADH dehydrogenase (ubiquinone) 1 alpha subcomplex subunit 12 [K11352]
* NDUFA13 (144242262): NADH dehydrogenase (ubiquinone) 1 alpha subcomplex subunit 13 [K11353]
* 144229850: 6-phosphofructo-2-kinase / fructose-2,6-biphosphatase 1 [K19028; EC 2.7.1.105, 3.1.3.46]
* PFKFB2 (144240705): 6-phosphofructo-2-kinase / fructose-2,6-biphosphatase 2 [K19029; EC 2.7.1.105, 3.1.3.46]
* PFKFB4 (144242285): 6-phosphofructo-2-kinase / fructose-2,6-biphosphatase 4 [K19030; EC 2.7.1.105, 3.1.3.46]

## Modules complete in this genome
* C21-Steroid hormone biosynthesis, progesterone => cortisol/cortisone (M00109)
* Serine biosynthesis, glycerate-3P => serine (M00020)
* GABA (gamma-Aminobutyrate) shunt (M00027)
* Thyroid hormone biosynthesis, tyrosine => triiodothyronine/thyroxine (M00043)
* C10-C20 isoprenoid biosynthesis, non-plant eukaryotes (M00367)
* Urea cycle (M00029)
* Methionine degradation (M00035)
* Ubiquinone biosynthesis, eukaryotes, 4-hydroxybenzoate + polyprenyl-PP => ubiquinone (M00128)
* De novo purine biosynthesis, PRPP + glutamine => IMP (M00048)
* Adenine ribonucleotide biosynthesis, IMP => ADP,ATP (M00049)
* Inositol phosphate metabolism, PI=> PIP2 => Ins(1,4,5)P3 => Ins(1,3,4,5)P4 (M00130)
* Inositol phosphate metabolism, Ins(1,3,4)P3 => phytate (M00132)
* Polyamine biosynthesis, arginine => ornithine => putrescine (M00134)
* Lysine degradation, lysine => saccharopine => acetoacetyl-CoA (M00032)
* Leucine degradation, leucine => acetoacetate + acetyl-CoA (M00036)
* beta-Oxidation, acyl-CoA synthesis (M00086)
* Lactosylceramide biosynthesis (M00066)
* N-glycan precursor biosynthesis (M00055)
* O-glycan biosynthesis, mucin type core (M00056)
* Glycosaminoglycan biosynthesis, chondroitin sulfate backbone (M00058)
* Glycosaminoglycan biosynthesis, heparan sulfate backbone (M00059)
* Melatonin biosynthesis, animals, tryptophan => serotonin => melatonin (M00037)
* Tryptophan metabolism, tryptophan => kynurenine => 2-aminomuconate (M00038)
* Catecholamine biosynthesis, tyrosine => dopamine => noradrenaline => adrenaline (M00042)
* Creatine pathway (M00047)
* NADH dehydrogenase (ubiquinone) Fe-S protein/flavoprotein complex, mitochondria (M00143)
* Citrate cycle, first carbon oxidation, oxaloacetate => 2-oxoglutarate (M00010)
* Citrate cycle, second carbon oxidation, 2-oxoglutarate => oxaloacetate (M00011)
* Glycolysis, core module involving three-carbon compounds (M00002)
* Gluconeogenesis, oxaloacetate => fructose-6P (M00003)
* PRPP biosynthesis, ribose-5P => PRPP (M00005)
* Pentose phosphate pathway, oxidative phase, glucose-6P => ribulose-5P (M00006)
* Glycolysis (Embden-Meyerhof pathway), glucose => pyruvate (M00001)
* Glutathione biosynthesis, glutamate => glutathione (M00118)
* Fatty acid elongation in endoplasmic reticulum (M00415)
* Pentose phosphate pathway, non-oxidative phase, fructose-6P => ribose-5P (M00007)
* Glucuronate pathway (uronate pathway) (M00014)
* Proline biosynthesis, glutamate => proline (M00015)
* Acylglycerol degradation (M00098)
* Sphingosine biosynthesis (M00099)
* Sphingosine degradation (M00100)
* UDP-Glc biosynthesis, Glc => UDP-Glc (M00549)
* Betaine biosynthesis, choline => betaine (M00555)
* UDP-Gal biosynthesis, Gal => UDP-Gal (M00554)
* Sulfoglycolipids biosynthesis, ceramide/1-alkyl-2-acylglycerol => sulfatide/seminolipid (M00067)
* Glycosphingolipid biosynthesis, globo-series, LacCer => Gb4Cer (M00068)
* Glycosphingolipid biosynthesis, ganglio series, LacCer => GT3 (M00069)
* Glycosphingolipid biosynthesis, lacto-series, LacCer => Lc4Cer (M00070)
* Glycosphingolipid biosynthesis, neolacto-series, LacCer => nLc4Cer (M00071)
* N-glycosylation by oligosaccharyltransferase (M00072)
* N-glycan precursor trimming (M00073)
* N-glycan biosynthesis, complex type (M00075)
* V-type ATPase, eukaryotes (M00160)
* Heparan sulfate degradation (M00078)
* Keratan sulfate degradation (M00079)
* Fatty acid biosynthesis, initiation (M00082)
* Fatty acid biosynthesis, elongation (M00083)
* Pyruvate oxidation, pyruvate => acetyl-CoA (M00307)
* Fatty acid elongation in mitochondria (M00085)
* beta-Oxidation (M00087)
* Triacylglycerol biosynthesis (M00089)
* Phosphatidylcholine (PC) biosynthesis, choline => PC (M00090)
* Phosphatidylethanolamine (PE) biosynthesis, ethanolamine => PE (M00092)
* Ceramide biosynthesis (M00094)
* Heme biosynthesis, animals and fungi, glycine => heme (M00868)
* Arginine biosynthesis, ornithine => arginine (M00844)
* Glycogen degradation, glycogen => glucose-6P (M00855)
* Glycogen biosynthesis, glucose-1P => glycogen/starch (M00854)
* Lipoic acid biosynthesis, eukaryotes, octanoyl-ACP => dihydrolipoyl-H (M00882)
* Lipoic acid biosynthesis, animals and bacteria, octanoyl-ACP => dihydrolipoyl-H => dihydrolipoyl-E2 (M00883)
* UDP-GlcNAc biosynthesis, eukaryotes, Fru-6P => UDP-GlcNAc (M00892)
* beta-Oxidation, peroxisome, tri/dihydroxycholestanoyl-CoA => choloyl/chenodeoxycholoyl-CoA (M00862)
* Pyrimidine deoxyribonucleotide biosynthesis, UDP => dTTP (M00938)
* Proline metabolism (M00972)
* CMP-Neu5Ac/Neu5Gc biosynthesis, animals, UDP-GlcNAc => CMP-Neu5Ac => CMP-Neu5Gc (M00955)
* Betaine metabolism, animals, betaine => glycine (M00974)
* NAD biosynthesis, tryptophan => quinolinate => NAD (M00912)
* GDP-L-Fuc biosynthesis, GDP-Man => GDP-L-Fuc (M01016)
* C19-Steroid hormone biosynthesis (androgen backdoor pathway), pregnenolone => androsterone => dihydrotestosterone (M00977)
* GPI-anchor remodeling (M00983)
* UDP-GlcNAc biosynthesis, GlcNAc => UDP-GlcNAc (M01003)
* GDP-Man biosynthesis, Man => GDP-Man (M01015)
* GDP-Man biosynthesis, Fru-6P => GDP-Man (M01000)
* C19-Steroid hormone biosynthesis, pregnenolone => testosterone => dihydrotestosterone (M00976)
